Biotin metabolism in Escherichia coli APEC O1
Subsystem of AGORA2 Escherichia coli APEC O1, a genome-scale metabolic model of Escherichia coli APEC O1, version 2.01. It holds 19 reactions and 12 genes.

reaction | equation | compartment | EC | gene rule | PMID
AOXSr: 8-amino-7-oxononanoate synthase | L-alanine + proton + Pimeloyl-CoA <=> 8-Amino-7-oxononanoate + Carbon dioxide + Coenzyme A | cytosol | 2.3.1.47 | - | -
AMAOTr: adenosylmethionine-8-amino-7-oxononanoate transaminase | 8-Amino-7-oxononanoate + S-Adenosyl-L-methionine <=> S-Adenosyl-4-methylthio-2-oxobutanoate + 7,8-Diaminononanoate | cytosol | 2.6.1.62 | 405955.13.731.peg | -
DBTS: dethiobiotin synthase | ATP + Carbon dioxide + 7,8-Diaminononanoate => ADP + Dethiobiotin + 3 proton + hydrogenphosphate | cytosol | 6.3.3.3 | 405955.13.1676.peg or 405955.13.735.peg | -
BTS4: Biotin synthase | S-Adenosyl-L-methionine + Dethiobiotin + Sulfur => Biotin + 5-Deoxyadenosine + proton + L-methionine | cytosol | 2.8.1.6 | 405955.13.732.peg | -
BAAH: Biotin-amide amidohydrolase | Biotin amide + Water <=> Biotin + Ammonium | cytosol | - | APECO1_RS22575 or WP_001298411.1 | -
BSORx: Biotin sulfoxide reductase | d-biotin d-sulfoxide + proton + Nicotinamide adenine dinucleotide - reduced => Biotin + Water + Nicotinamide adenine dinucleotide | cytosol | 1.-.-.- | APECO1_RS20370 | -
BSORy: Biotin sulfoxide reductase | d-biotin d-sulfoxide + proton + Nicotinamide adenine dinucleotide phosphate - reduced => Biotin + Water + Nicotinamide adenine dinucleotide phosphate | cytosol | 1.-.-.- | APECO1_RS20370 | -
BTNCLi: biotin-carboxyl-carrier-protein:carbon-dioxide ligase (ADP-forming) | Holocarboxylase (biotin covalent bound to Lys residue of apoC) + ATP + Bicarbonate => ADP + Carboxybiotin-carboxyl-carrier protein + proton + hydrogenphosphate | cytosol | - | (APECO1_RS18695 and unknown gene and APECO1_RS22675 and APECO1_RS18700) or WP_000815578.1 | -
BTND1: Biotinidase (Biotin) | Biocytin + Water => Biotin + L-lysine | cytosol | 3.5.1.12 | APECO1_RS22575 or WP_001298411.1 | -
MALCOAMT: Malonyl-CoA methyltransferase BioC | S-Adenosyl-L-methionine + Malonyl-CoA => S-Adenosyl-L-homocysteine + Malonyl-CoA methyl ester | cytosol | 2.1.1.197 | - | -
MALCOACD: Malonyl-CoA condensation catalyzed by FabH | proton + Malonyl-[acyl-carrier protein] + Malonyl-CoA methyl ester => 3-ketoglutaryl-ACP methyl ester + Carbon dioxide + Coenzyme A | cytosol | - | - | -
3OAACPR1: 3-ketoacyl-ACP-reductase (FabG) | 3-ketoglutaryl-ACP methyl ester + proton + Nicotinamide adenine dinucleotide phosphate - reduced => 3-hydroxyglutaryl-ACP methyl ester + Nicotinamide adenine dinucleotide phosphate | cytosol | - | - | -
3HACPR1: 3-hydroxyacyl-ACP-dehydratase (FabZ) | 3-hydroxyglutaryl-ACP methyl ester => Enoylglutaryl-ACP methyl ester + Water | cytosol | - | - | -
EACPR1: Enoyl-ACP-reductase (FabI) | Enoylglutaryl-ACP methyl ester + proton + Nicotinamide adenine dinucleotide phosphate - reduced => Glutaryl-ACP methyl ester + Nicotinamide adenine dinucleotide phosphate | cytosol | - | - | -
GACPCD: Glutaryl-ACP condensation catalyzed by FabB or FabF | Glutaryl-ACP methyl ester + proton + Malonyl-[acyl-carrier protein] => 3-ketopimeloyl-ACP methyl ester + acyl carrier protein + Carbon dioxide | cytosol | - | - | -
3OAACPR2: 3-ketoacyl-ACP-reductase (FabG) | 3-ketopimeloyl-ACP methyl ester + proton + Nicotinamide adenine dinucleotide phosphate - reduced => 3-hydroxypimeloyl-ACP methyl ester + Nicotinamide adenine dinucleotide phosphate | cytosol | - | - | -
3HACPR2: 3-hydroxyacyl-ACP-dehydratase (FabZ) | 3-hydroxypimeloyl-ACP methyl ester => Enoylpimeloyl-ACP methyl ester + Water | cytosol | - | - | -
EACPR2: Enoyl-ACP-reductase (FabI) | Enoylpimeloyl-ACP methyl ester + proton + Nicotinamide adenine dinucleotide phosphate - reduced => Nicotinamide adenine dinucleotide phosphate + Pimeloyl-ACP methyl ester | cytosol | - | - | -
PMACPME: Cleavage of ester from pimeloyl-ACP methyl ester (BioH) | Water + Pimeloyl-ACP methyl ester => proton + methanol + Pimeloyl-ACP | cytosol | 3.1.1.85 | 405955.13.3826_4.peg | -